Nucleotide interconversion in Pantoea agglomerans IG1
Subsystem of AGORA 1.03 Pantoea agglomerans IG1, a genome-scale metabolic model of Pantoea agglomerans IG1. It holds 86 reactions and 56 genes.

1. 2,3-Cyclic UMP 3-nucleotidohydrolase (23PDE2)
   2,3-cyclic UMP(1-) + H2O -> 3-UMP(2-) + H+  (cytosol)
   Genes: g.24285.CDS.2381

2. 2,3-Cyclic CMP 3-nucleotidohydrolase (23PDE4)
   2,3-Cyclic CMP + H2O -> 3-cmp + H+  (cytosol)
   Genes: g.24285.CDS.2381

3. 2,3-Cyclic AMP 3-nucleotidohydrolase (23PDE7)
   2,3-Cyclic AMP + H2O -> 3-AMP(2-) + H+  (cytosol)
   Genes: g.24285.CDS.2381

4. 2,3-Cyclic GMP 3-nucleotidohydrolase (23PDE9)
   2,3-Cyclic GMP + H2O -> 3-GMP + H+  (cytosol)
   Genes: g.24285.CDS.2381

5. deoxycytidine kinase (ADAD)
   ATP + Deoxycytidine <-> ADP + dCMP + H+  (cytosol)

6. Cytidylate Kinase (dCMP) (CYTK2), EC 2.7.4.13, 2.7.4.14, 2.7.4.25
   ATP + dCMP <-> ADP + dCDP  (cytosol)
   Genes: g.24285.CDS.633

7. adenylate kinase (dCTP) (ADK8)
   AMP + dCTP <-> ADP + dCDP  (cytosol)
   Genes: 1110694.4.peg.2588

8. Nucleoside-Diphosphate Kinase (ATP:dCDP) (NDPK7), EC 2.7.4.6
   ATP + dCDP <-> ADP + dCTP  (cytosol)
   Genes: g.24285.CDS.2418

9. dCTP deaminase (DCTPD), EC 3.5.4.13
   dCTP + H2O + H+ -> dUTP + Ammonium  (cytosol)
   Genes: g.24285.CDS.2324

10. adenylate kinase (dUTP) (ADK11)
   AMP + dUTP <-> ADP + dUDP  (cytosol)
   Genes: 1110694.4.peg.2588

11. Nucleoside-Diphosphate Kinase (ATP:dUDP) (NDPK6), EC 2.7.4.6
   ATP + dUDP <-> ADP + dUTP  (cytosol)
   Genes: g.24285.CDS.2418

12. ATP:dUMP Phosphotransferase (URIDK3)
   ATP + dUMP <-> ADP + dUDP  (cytosol)
   Genes: g.24285.CDS.3850 or (g.24285.CDS.3988 or g.24285.CDS.1225)

13. Adenylate Kinase (ADK1), EC 2.7.4.3
   AMP + ATP <-> 2 ADP  (cytosol)
   Genes: 1110694.4.peg.2588

14. Adentylate Kinase (GTP) (ADK3), EC 2.7.4.10, 2.7.4.4
   AMP + GTP <-> ADP + GDP  (cytosol)
   Genes: 1110694.4.peg.2588

15. Adenylate Cyclase (ADNCYC), EC 4.6.1.1
   ATP -> 3,5-cyclic AMP(1-) + Diphosphate  (cytosol)
   Genes: (g.24285.CDS.2108 or g.24285.CDS.3620) or (g.24285.CDS.2108 or g.24285.CDS.3620)

16. 3, 5-Cyclic-Nucleotide Phosphodiesterase (PDE1), EC 3.1.4.17, 3.1.4.53
   3,5-cyclic AMP(1-) + H2O -> AMP + H+  (cytosol)
   Genes: g.24285.CDS.2635 or g.24285.CDS.2123

17. ADPribose Diphosphatase (ADPRDP), EC 3.6.1.13
   ADPribose + H2O -> AMP + 2 H+ + alpha-D-Ribose 5-phosphate  (cytosol)
   Genes: g.24285.CDS.2734

18. Adenylyl-Selenate Kinase (ADSELK), EC 2.7.1.25
   Adenylylselenate + ATP -> 3-Phosphoadenylylselenate + ADP + H+  (cytosol)
   Genes: 1110694.4.peg.4221

19. Adenosine Monophosphate Deaminase (AMPDA), EC 3.5.4.17, 3.5.4.6
   AMP + H2O + H+ -> IMP + Ammonium  (cytosol)
   Genes: g.24285.CDS.1373

20. Adenylosuccinate Synthase (ADSS), EC 6.3.4.4
   L-aspartate(1-) + GTP + IMP -> N6-(1,2-Dicarboxyethyl)-AMP + GDP + 2 H+ + phosphate  (cytosol)
   Genes: 1110694.4.peg.2347

21. IMP Dehydrogenase (IMPD), EC 1.1.1.205
   H2O + IMP + NAD+ -> H+ + NADH + Xanthosine 5-phosphate  (cytosol)
   Genes: 1110694.4.peg.2787

22. GMP Synthase (GMPS2), EC 6.3.5.2
   ATP + L-glutamine + H2O + Xanthosine 5-phosphate -> AMP + L-glutamate(1-) + GMP + 2 H+ + Diphosphate  (cytosol)
   Genes: 1110694.4.peg.2788 or 1110694.4.peg.408

23. Guanylate Kinase (GMP:ATP) (GK1), EC 2.7.4.8
   ATP + GMP <-> ADP + GDP  (cytosol)
   Genes: (g.24285.CDS.3988 or g.24285.CDS.1225) or (g.24285.CDS.3988 or g.24285.CDS.1225)

24. guanylate kinase (GMPdATP) (GK2), EC 2.7.4.8
   dATP + GMP <-> dADP + GDP  (cytosol)
   Genes: g.24285.CDS.1225 or g.24285.CDS.3988

25. adenylate kinase (dATP) (ADK7)
   AMP + dATP <-> ADP + dADP  (cytosol)
   Genes: 1110694.4.peg.2588

26. Nucleoside-Diphosphate Kinase (ATP:dADP) (NDPK8), EC 2.7.4.6
   ATP + dADP <-> ADP + dATP  (cytosol)
   Genes: g.24285.CDS.2418

27. ATP:AMP Phosphotransferase Ec:2.7.4.11 (r0345)
   ATP + dAMP(2-) <-> ADP + dADP  (cytosol)
   Genes: g.24285.CDS.2769

28. GMP Reductase (GMPR), EC 1.7.1.7
   GMP + 2 H+ + NADPH -> IMP + NADP+ + Ammonium  (cytosol)
   Genes: g.24285.CDS.3740

29. 5-Nucleotidase (GMP) (NTD9), EC 3.1.3.5
   GMP + H2O -> Guanosine + phosphate  (cytosol)
   Genes: g.24285.CDS.2314

30. Guanosine ribohydrolase (GNNUC), EC 3.2.2.1, 3.2.2.8
   Guanosine + H2O -> Guanine + D-ribose  (cytosol)
   Genes: g.24285.CDS.3499 or g.24285.CDS.3614

31. guanosine kinase (GSNK), EC 2.7.1.73
   ATP + Guanosine -> ADP + GMP + H+  (cytosol)
   Genes: g.24285.CDS.2889

32. Guanosine Aminohydrolase (r1384), EC 3.5.4.15
   Guanosine + H2O + H+ <-> Ammonium + xanthosine  (cytosol)
   Genes: g.24285.CDS.2484

33. Purine-Nucleoside Phosphorylase (Xanthosine) (PUNP7), EC 2.4.2.-, 2.4.2.1
   phosphate + xanthosine <-> alpha-D-Ribose 1-phosphate + Xanthine  (cytosol)
   Genes: g.24285.CDS.2833

34. Purine-Nucleoside Phosphorylase (Adenosine) (PUNP1), EC 2.4.2.1
   Adenosine + phosphate <-> Adenine + alpha-D-Ribose 1-phosphate  (cytosol)
   Genes: g.24285.CDS.2833

35. Xanthosine hydrolase (XTSNH), EC 3.2.2.1
   H2O + xanthosine -> D-ribose + Xanthine  (cytosol)
   Genes: g.24285.CDS.3499 or g.24285.CDS.3614

36. 5-Nucleotidase (XMP) (NTD10), EC 3.1.3.5
   H2O + Xanthosine 5-phosphate -> phosphate + xanthosine  (cytosol)
   Genes: g.24285.CDS.2314

37. AMP nucleosidase (AMPN), EC 3.2.2.4
   AMP + H2O -> Adenine + alpha-D-Ribose 5-phosphate  (cytosol)
   Genes: g.24285.CDS.1037

38. Ap4A hydrolase (AP4AH), EC 3.6.1.41
   P(1),P(4)-bis(5-adenosyl) tetraphosphate(4-) + H2O -> 2 ADP + 2 H+  (cytosol)
   Genes: g.24285.CDS.3241

39. 3, 5-Bisphosphate Nucleotidase (BPNT), EC 3.1.3.7, 3.1.3.97
   H2O + adenosine 3,5-bismonophosphate(4-) -> AMP + phosphate  (cytosol)
   Genes: g.24285.CDS.2050

40. ATPcytidine 5-Phosphotransferase (CYTDK1), EC 2.7.1.213, 2.7.1.48
   ATP + Cytidine -> ADP + CMP + H+  (cytosol)
   Genes: g.24285.CDS.2007

41. cytidine kinase (GTP) (CYTDK2), EC 2.7.1.213, 2.7.1.48
   Cytidine + GTP -> CMP + GDP + H+  (cytosol)
   Genes: g.24285.CDS.2007

42. Cytidylate Kinase (CMP) (CYTK1), EC 2.7.4.14, 2.7.4.25
   ATP + CMP <-> ADP + CDP  (cytosol)
   Genes: g.24285.CDS.633

43. adenylate kinase (CTP) (ADK5)
   AMP + CTP <-> ADP + CDP  (cytosol)
   Genes: 1110694.4.peg.2588

44. Nucleoside-Diphosphate Kinase (ATP:CDP) (NDPK3), EC 2.7.4.6
   ATP + CDP <-> ADP + CTP  (cytosol)
   Genes: g.24285.CDS.2418

45. dCTP deaminase (DCTPD2), EC 3.5.4.13
   CTP + H2O + H+ -> Ammonium + UTP  (cytosol)
   Genes: g.24285.CDS.2324

46. CTP Synthase (NH3) (CTPS1), EC 6.3.4.2
   ATP + Ammonium + UTP -> ADP + CTP + 2 H+ + phosphate  (cytosol)
   Genes: (g.24285.CDS.101 or g.24285.CDS.4289) or g.24285.CDS.4200

47. ribonucleoside-triphosphate reductase (CTP) (RNTR3), EC 1.17.4.2
   CTP + Reduced thioredoxin -> dCTP + H2O + Oxidized thioredoxin  (cytosol)
   Genes: g.24285.CDS.3061

48. UTPcytidine 5-phosphotransferase (CYTDK4)
   Cytidine + UTP -> CMP + H+ + UDP  (cytosol)
   Genes: g.24285.CDS.2007

49. Nucleoside-Diphosphate Kinase (ATP:UDP) (NDPK2), EC 2.7.4.6
   ATP + UDP <-> ADP + UTP  (cytosol)
   Genes: 1110694.4.peg.2772

50. ribonucleoside-triphosphate reductase (UTP) (RNTR4), EC 1.17.4.2
   Reduced thioredoxin + UTP -> dUTP + H2O + Oxidized thioredoxin  (cytosol)
   Genes: g.24285.CDS.3061

51. Uridine triphosphate:AMP phosphotransferase (UTPATPT)
   AMP + UTP <-> ADP + UDP  (cytosol)
   Genes: 1110694.4.peg.2588

52. Ribonucleoside-Diphosphate Reductase (CDP) (RNDR3), EC 1.17.4.1
   CDP + Reduced thioredoxin -> dCDP + H2O + Oxidized thioredoxin  (cytosol)
   Genes: g.24285.CDS.3023 or (g.24285.CDS.4169 and g.24285.CDS.4159 and g.24285.CDS.4219) or g.24285.CDS.3136

53. Deoxyuridine Kinase (ATP:Deoxyuridine) (DURIK1), EC 2.7.1.145, 2.7.1.21
   ATP + Deoxyuridine -> ADP + dUMP + H+  (cytosol)
   Genes: g.24285.CDS.1267

54. Thymidylate Synthase (TMDS), EC 2.1.1.45
   dUMP + 5,10-Methylenetetrahydrofolate -> 7,8-Dihydrofolate + dTMP  (cytosol)
   Genes: g.24285.CDS.2866

55. DTMP Kinase (DTMPK), EC 2.7.4.12, 2.7.4.13, 2.7.4.9
   ATP + dTMP -> ADP + dTDP  (cytosol)
   Genes: g.24285.CDS.222 or g.24285.CDS.1202

56. adenylate kinase (dTTP) (ADK10)
   AMP + dTTP <-> ADP + dTDP  (cytosol)
   Genes: 1110694.4.peg.2588

57. Nucleoside-Diphosphate Kinase (ATP:dTDP) (NDPK4), EC 2.7.4.6
   ATP + dTDP <-> ADP + dTTP  (cytosol)
   Genes: g.24285.CDS.2418

58. Deoxyuridine Phosphorylase (DURIPP), EC 2.4.2.1, 2.4.2.2, 2.4.2.3
   Deoxyuridine + phosphate <-> 2-Deoxy-D-ribose 1-phosphate + uracil  (cytosol)
   Genes: g.24285.CDS.2833

59. guanosine-5-triphosphate,3-diphosphate diphosphatase (GTPDPDP), EC 3.6.1.11, 3.6.1.40
   Guanosine 3-diphosphate 5-triphosphate + H2O -> H+ + phosphate + Guanosine 3,5-bis(diphosphate)  (cytosol)
   Genes: g.24285.CDS.3714

60. guanosine-3,5-bis(diphosphate) 3-diphosphatase (PPGPPDP), EC 3.1.7.2
   H2O + Guanosine 3,5-bis(diphosphate) -> GDP + Diphosphate  (cytosol)
   Genes: g.24285.CDS.4078

61. Inosine hydrolase (INSH), EC 3.2.2.1, 3.2.2.2, 3.2.2.8
   H2O + Inosine -> Hypoxanthine + D-ribose  (cytosol)
   Genes: g.24285.CDS.3614 or g.24285.CDS.3499

62. hypoxanthine dehydrogenase (HXAND), EC 1.17.1.4
   H2O + Hypoxanthine + NAD+ -> H+ + NADH + Xanthine  (cytosol)
   Genes: g.24285.CDS.269 or g.24285.CDS.1739 or g.24285.CDS.903

63. Nucleoside-Diphosphate Kinase (ATP:GDP) (NDPK1), EC 2.7.4.6
   ATP + GDP <-> ADP + GTP  (cytosol)
   Genes: g.24285.CDS.2418

64. 5-Nucleotidase (dAMP) (NTD6), EC 3.1.3.5, 3.1.3.89
   dAMP(2-) + H2O -> 2-deoxyadenosine + phosphate  (cytosol)
   Genes: g.24285.CDS.2314

65. Deoxyadenosine Deaminase (DADA), EC 3.5.4.4
   2-deoxyadenosine + H2O + H+ -> Deoxyinosine + Ammonium  (cytosol)
   Genes: g.24285.CDS.100

66. 5-Nucleotidase (AMP) (NTD7), EC 3.1.3.5
   AMP + H2O -> Adenosine + phosphate  (cytosol)
   Genes: g.24285.CDS.2314

67. Adenosine Kinase (ADNK1), EC 2.7.1.20, 2.7.1.74
   Adenosine + ATP -> ADP + AMP + H+  (cytosol)
   Genes: g.24285.CDS.3889

68. 3, 5-Cyclic-Nucleotide Phosphodiesterase (PDE4), EC 3.1.4.17, 3.1.4.35
   3,5-cyclic GMP(1-) + H2O -> GMP + H+  (cytosol)
   Genes: g.24285.CDS.2123 or g.24285.CDS.2635

69. Ribonucleoside-Diphosphate Reductase (ADP) (RNDR1), EC 1.17.4.1
   ADP + Reduced thioredoxin -> dADP + H2O + Oxidized thioredoxin  (cytosol)
   Genes: g.24285.CDS.3023 or (g.24285.CDS.4159 and g.24285.CDS.4219 and g.24285.CDS.4169) or g.24285.CDS.3136

70. Ribonucleoside-Diphosphate Reductase (GDP) (RNDR2), EC 1.17.4.1
   GDP + Reduced thioredoxin -> dGDP + H2O + Oxidized thioredoxin  (cytosol)
   Genes: g.24285.CDS.3023 or (g.24285.CDS.4159 and g.24285.CDS.4219 and g.24285.CDS.4169) or g.24285.CDS.3136

71. adenylate kinase (dGTP) (ADK9)
   AMP + dGTP <-> ADP + dGDP  (cytosol)
   Genes: 1110694.4.peg.2588

72. Deoxyguanylate Kinase (dGMP:ATP) (DGK1), EC 2.7.4.12, 2.7.4.13, 2.7.4.8
   ATP + dGMP <-> ADP + dGDP  (cytosol)
   Genes: (g.24285.CDS.1225 or g.24285.CDS.3988) or (g.24285.CDS.3988 or g.24285.CDS.1225)

73. Nucleoside-Diphosphate Kinase (ATP:dGDP) (NDPK5), EC 2.7.4.6
   ATP + dGDP <-> ADP + dGTP  (cytosol)
   Genes: g.24285.CDS.2418

74. Nucleoside triphosphate tripolyhydrolase (NTPTP1), EC 3.1.5.1
   dGTP + H2O -> Deoxyguanosine + triphosphate(5-)  (cytosol)
   Genes: g.24285.CDS.3221

75. ATP:Deoxyguanosine 5-Phosphotransferase (r0456)
   ATP + Deoxyguanosine -> ADP + dGMP + H+  (cytosol)

76. 5-Nucleotidase (dGMP) (NTD8), EC 3.1.3.5, 3.1.3.89
   dGMP + H2O -> Deoxyguanosine + phosphate  (cytosol)
   Genes: g.24285.CDS.2314

77. adenylate kinase (Inorganic triphosphate) (ADK2), EC 2.7.4.3
   AMP + triphosphate(5-) <-> ADP + Diphosphate  (cytosol)
   Genes: g.24285.CDS.2769

78. Ribonucleoside-Diphosphate Reductase (UDP) (RNDR4), EC 1.17.4.1
   Reduced thioredoxin + UDP -> dUDP + H2O + Oxidized thioredoxin  (cytosol)
   Genes: g.24285.CDS.3023 or (g.24285.CDS.4169 and g.24285.CDS.4159 and g.24285.CDS.4219) or g.24285.CDS.3136

79. ribonucleoside-triphosphate reductase (ATP) (RNTR1), EC 1.17.4.2
   ATP + Reduced thioredoxin -> dATP + H2O + Oxidized thioredoxin  (cytosol)
   Genes: g.24285.CDS.3061

80. ribonucleoside-triphosphate reductase (GTP) (RNTR2), EC 1.17.4.2
   GTP + Reduced thioredoxin -> dGTP + H2O + Oxidized thioredoxin  (cytosol)
   Genes: g.24285.CDS.3061

81. Sulfate Adenylyltransferase (SADT), EC 2.7.7.4
   ATP + H+ + sulfate -> 5-adenylyl sulfate(2-) + Diphosphate  (cytosol)
   Genes: g.24285.CDS.4425 or g.24285.CDS.3973

82. Adenylyl-Sulfate Kinase (ADSK), EC 2.7.1.25
   5-adenylyl sulfate(2-) + ATP -> ADP + H+ + Phosphoadenosine phosphosulfate  (cytosol)
   Genes: 1110694.4.peg.4221

83. Thymidine Kinase (ATP:Thymidine) (TMDK1), EC 2.7.1.145, 2.7.1.21
   ATP + Thymidine -> ADP + dTMP + H+  (cytosol)
   Genes: g.24285.CDS.1267

84. UMP Kinase (UMPK), EC 2.7.4.14, 2.7.4.22, 2.7.4.4
   ATP + UMP <-> ADP + UDP  (cytosol)
   Genes: 1110694.4.peg.3734

85. ITPcytidine 5-phosphotransferase (CYTDK3)
   Cytidine + ITP(3-) -> CMP + H+ + IDP(3-)  (cytosol)
   Genes: g.24285.CDS.633

86. Nucleoside-Diphosphate Kinase (ATP:IDP) (NDPK9), EC 2.7.4.6
   ATP + IDP(3-) <-> ADP + ITP(3-)  (cytosol)
   Genes: g.24285.CDS.2418